Model Exported from COBRA Toolbox (emilpaulitz/PCM): photorespiration
Organism: Arabidopsis thaliana
8 reactions and 34 genes.

- NAD+ + Malate <=> NADH + Oxaloacetate + H+, proton in the chloroplast. (S)-malate:NAD+ oxidoreductase (EC 1.1.1.37), encoded by LOC121992668 or LOC121996628 or LOC122022755 or LOC122042397 or LOC122046908 or lcl_NC_055989.1_prot_XP_042463794.1_3419 or lcl_NC_055989.1_prot_XP_042463795.1_3420 or lcl_NC_055989.1_prot_XP_042463796.1_3421 or lcl_NC_055989.1_prot_XP_042463797.1_3422 or lcl_NC_055997.1_prot_XP_042406582.1_1833 or lcl_NC_055997.1_prot_XP_042406583.1_1834.
- NAD+ + (R)-N6-dihydrolipoyl-L-lysyl-(protein) <=> NADH + H+, proton + (R)-N6-lipoyl-L-lysyl-[protein] in the chloroplast. dihydrolipoylprotein:NAD+ oxidoreductase (EC 1.8.1.4), encoded by AT1G11860 and (lcl_NC_055994.1_prot_XP_042390827.1_3747 or lcl_NC_055995.1_prot_XP_042395556.1_3843 or lcl_NC_056000.1_prot_XP_042422219.1_4885 or lcl_NC_056001.1_prot_XP_042428203.1_4630) and GDCH and (lcl_NC_055988.1_prot_XP_042457422.1_2152 or lcl_NC_055989.1_prot_XP_042462771.1_2204 or lcl_NC_056000.1_prot_XP_042424504.1_559 or lcl_NC_056001.1_prot_XP_042427601.1_408 or lcl_NC_056001.1_prot_XP_042427602.1_409).
- H2O, water + Glycine + 5,10-Methylenetetrahydrofolate <=> Serine + 5,6,7,8-Tetrahydrofolate in the chloroplast. 5,10-Methylenetetrahydrofolate:glycine hydroxymethyltransferase (EC 2.1.2.1), encoded by LOC122020629 or LOC122051455 or LOC122055988.
- Glycerate [chloroplast] <=> D-glycerate [cytosol] + photorespiration exchange constraint [chloroplast]. glycerate transporter, no gene assigned.
- Glycolate [chloroplast] <=> Glycolate [cytosol] + photorespiration exchange constraint [chloroplast]. glycolate transporter, no gene assigned.
- Adenosine 5-triphosphate + Glycerate => Adenosine 5-diphosphate + H+, proton + 3-Phosphoglycerate in the chloroplast. GCEA kinase (EC 2.7.1.31), no gene assigned.
- O2, oxygen + Ribulose 1,5-bisphosphate + 3 rubisco carboxylation/oxygenation constraint => 2 H+, proton + 3-Phosphoglycerate + 2-Phosphoglycolate in the chloroplast. RuBisCO (EC 4.1.1.39), encoded by ((lcl_NC_055998.1_prot_XP_042412604.1_2134 or lcl_NC_056007.1_prot_XP_042448339.1_688 or rbcL_GeneID:41826170_ribulose) and RBCS1A) or ((lcl_NC_055998.1_prot_XP_042412604.1_2134 or lcl_NC_056007.1_prot_XP_042448339.1_688 or rbcL_GeneID:41826170_ribulose) and RBCS3B) or ((lcl_NC_055998.1_prot_XP_042412604.1_2134 or lcl_NC_056007.1_prot_XP_042448339.1_688 or rbcL_GeneID:41826170_ribulose) and RBCS2B) or ((lcl_NC_055998.1_prot_XP_042412604.1_2134 or lcl_NC_056007.1_prot_XP_042448339.1_688 or rbcL_GeneID:41826170_ribulose) and RBCS1B).
- H2O, water + 2-Phosphoglycolate => Orthophosphate + Glycolate in the chloroplast. 2-phosphoglycolate phosphohydrolase (EC 3.1.3.18), encoded by lcl_NC_055992.1_prot_XP_042376223.1_1504 or lcl_NC_055993.1_prot_XP_042382421.1_1504.